One subsystem of genome-scale metabolic model for Pseudomonas aeruginosa PAO1 (medeirosfilho1/Integration-paeruginosa), a genome-scale metabolic model of Pseudomonas aeruginosa PAO1: 442 reactions and 32 genes (part 1 of 7).

- 2 Citrate [extracellular] + fe3 [extracellular] -> 2 Citrate [periplasm] + fe3 [periplasm]. Iron (III) dicitrate import via diffusion (external space to periplasm, irreversible), encoded by (PA3268) or (fecA). PROTEIN_ASSOCIATION: PA3268 or FecA
PROTEIN_CLASS: 1.B.14.1.14
SOURCE: iMO1056|Opt208964
DGR: -6.82
DGR_ERROR: 0.72
KEGG: null
METACYC: null
BIGG: FEDCabc
IMO1056: FEDCabc
KEGG_PATHWAY: null
METACYC_PATHWAY: null
MODELSEED_PATHWAY: null
REFERENCES: null
- Citrate [extracellular] <-> Citrate [periplasm]. Citrate transport via diffusion (extracellular to periplasm, reversible), encoded by oprF. PROTEIN_ASSOCIATION: OprF
PROTEIN_CLASS: 1.B.6
SOURCE: Curation
DGR: 0
DGR_ERROR: 2
KEGG: null
METACYC: null
BIGG: CITtex
IMO1056: null
KEGG_PATHWAY: null
METACYC_PATHWAY: null
MODELSEED_PATHWAY: null
REFERENCES: null
- fe3 [extracellular] <-> fe3 [periplasm]. Fe3 transport via diffusion (extracellular to periplasm, reversible), encoded by (fpvA) or (fptA). PROTEIN_ASSOCIATION: FptA or FpvA
PROTEIN_CLASS: 1.B.6
SOURCE: Curation
DGR: null
DGR_ERROR: null
KEGG: null
METACYC: null
BIGG: null
IMO1056: null
KEGG_PATHWAY: null
METACYC_PATHWAY: null
MODELSEED_PATHWAY: null
REFERENCES: null
- 2',3'-Cyclic AMP [extracellular] <-> 2',3'-Cyclic AMP [periplasm]. 2',3'-Cyclic AMPtransport via diffusion (extracellular to periplasm, reversible), encoded by oprF. PROTEIN_ASSOCIATION: OprF
PROTEIN_CLASS: 1.B.6
SOURCE: Curation
DGR: 0
DGR_ERROR: 2
KEGG: null
METACYC: null
BIGG: 23CAMPtex
IMO1056: null
KEGG_PATHWAY: null
METACYC_PATHWAY: null
MODELSEED_PATHWAY: null
REFERENCES: null
- 2',3'-Cyclic CMP [extracellular] <-> 2',3'-Cyclic CMP [periplasm]. 2',3'-Cyclic CMPtransport via diffusion (extracellular to periplasm, reversible), encoded by oprF. PROTEIN_ASSOCIATION: OprF
PROTEIN_CLASS: 1.B.6
SOURCE: Curation
DGR: 0
DGR_ERROR: 2
KEGG: null
METACYC: null
BIGG: 23CCMPtex
IMO1056: null
KEGG_PATHWAY: null
METACYC_PATHWAY: null
MODELSEED_PATHWAY: null
REFERENCES: null
- 2',3'-Cyclic GMP [extracellular] <-> 2',3'-Cyclic GMP [periplasm]. 2',3'-Cyclic GMPtransport via diffusion (extracellular to periplasm, reversible), encoded by oprF. PROTEIN_ASSOCIATION: OprF
PROTEIN_CLASS: 1.B.6
SOURCE: Curation
DGR: 0
DGR_ERROR: 2
KEGG: null
METACYC: null
BIGG: 23CGMPtex
IMO1056: null
KEGG_PATHWAY: null
METACYC_PATHWAY: null
MODELSEED_PATHWAY: null
REFERENCES: null
- 2',3'-Cyclic UMP [extracellular] <-> 2',3'-Cyclic UMP [periplasm]. 2',3'-Cyclic UMPtransport via diffusion (extracellular to periplasm, reversible), encoded by oprF. PROTEIN_ASSOCIATION: OprF
PROTEIN_CLASS: 1.B.6
SOURCE: Curation
DGR: 0
DGR_ERROR: 2
KEGG: null
METACYC: null
BIGG: 23CUMPtex
IMO1056: null
KEGG_PATHWAY: null
METACYC_PATHWAY: null
MODELSEED_PATHWAY: null
REFERENCES: null
- 3'-AMP [extracellular] <-> 3'-AMP [periplasm]. 3'-AMPtransport via diffusion (extracellular to periplasm, reversible), encoded by oprF. PROTEIN_ASSOCIATION: OprF
PROTEIN_CLASS: 1.B.6
SOURCE: Curation
DGR: 0
DGR_ERROR: 2
KEGG: null
METACYC: null
BIGG: 3AMPtex
IMO1056: null
KEGG_PATHWAY: null
METACYC_PATHWAY: null
MODELSEED_PATHWAY: null
REFERENCES: null
- 3'-CMP [extracellular] <-> 3'-CMP [periplasm]. 3'-CMPtransport via diffusion (extracellular to periplasm, reversible), encoded by oprF. PROTEIN_ASSOCIATION: OprF
PROTEIN_CLASS: 1.B.6
SOURCE: Curation
DGR: 0
DGR_ERROR: 2
KEGG: null
METACYC: null
BIGG: 3CMPtex
IMO1056: null
KEGG_PATHWAY: null
METACYC_PATHWAY: null
MODELSEED_PATHWAY: null
REFERENCES: null
- Gp [extracellular] <-> Gp [periplasm]. Gptransport via diffusion (extracellular to periplasm, reversible), encoded by oprF. PROTEIN_ASSOCIATION: OprF
PROTEIN_CLASS: 1.B.6
SOURCE: Curation
DGR: 0
DGR_ERROR: 2
KEGG: null
METACYC: null
BIGG: 3GMPtex
IMO1056: null
KEGG_PATHWAY: null
METACYC_PATHWAY: null
MODELSEED_PATHWAY: null
REFERENCES: null
- 3'-UMP [extracellular] <-> 3'-UMP [periplasm]. 3'-UMPtransport via diffusion (extracellular to periplasm, reversible), encoded by oprF. PROTEIN_ASSOCIATION: OprF
PROTEIN_CLASS: 1.B.6
SOURCE: Curation
DGR: 0
DGR_ERROR: 2
KEGG: null
METACYC: null
BIGG: 3UMPtex
IMO1056: null
KEGG_PATHWAY: null
METACYC_PATHWAY: null
MODELSEED_PATHWAY: null
REFERENCES: null
- GABA [extracellular] <-> GABA [periplasm]. GABA transport via diffusion (extracellular to periplasm, reversible), encoded by oprF. PROTEIN_ASSOCIATION: OprF
PROTEIN_CLASS: 1.B.6
SOURCE: Curation
DGR: 0
DGR_ERROR: 2
KEGG: null
METACYC: null
BIGG: ABUTtex
IMO1056: null
KEGG_PATHWAY: null
METACYC_PATHWAY: null
MODELSEED_PATHWAY: null
REFERENCES: null
- Acetoacetate [extracellular] <-> Acetoacetate [periplasm]. Acetoacetate transport via diffusion (extracellular to periplasm, reversible), encoded by oprF. PROTEIN_ASSOCIATION: OprF
PROTEIN_CLASS: 1.B.6
SOURCE: Curation
DGR: 0
DGR_ERROR: 2
KEGG: null
METACYC: null
BIGG: ACACtex
IMO1056: null
KEGG_PATHWAY: null
METACYC_PATHWAY: null
MODELSEED_PATHWAY: null
REFERENCES: null
- N-Acetyl-D-glucosamine [extracellular] <-> N-Acetyl-D-glucosamine [periplasm]. N-Acetyl-D-glucosamine transport via diffusion (extracellular to periplasm, reversible), encoded by oprF. PROTEIN_ASSOCIATION: OprF
PROTEIN_CLASS: 1.B.6
SOURCE: Curation
DGR: 0
DGR_ERROR: 2
KEGG: null
METACYC: null
BIGG: ACGAtex
IMO1056: null
KEGG_PATHWAY: null
METACYC_PATHWAY: null
MODELSEED_PATHWAY: null
REFERENCES: null
- Acetate [extracellular] <-> Acetate [periplasm]. Acetate transport via diffusion (extracellular to periplasm, reversible), encoded by oprF. PROTEIN_ASSOCIATION: OprF
PROTEIN_CLASS: 1.B.6
SOURCE: Curation
DGR: 0
DGR_ERROR: 2
KEGG: null
METACYC: null
BIGG: ACtex
IMO1056: null
KEGG_PATHWAY: null
METACYC_PATHWAY: null
MODELSEED_PATHWAY: null
REFERENCES: null
- Adenine [extracellular] <-> Adenine [periplasm]. Adeninetransport via diffusion (extracellular to periplasm, reversible), encoded by oprF. PROTEIN_ASSOCIATION: OprF
PROTEIN_CLASS: 1.B.6
SOURCE: Curation
DGR: 0
DGR_ERROR: 2
KEGG: null
METACYC: null
BIGG: ADEtex
IMO1056: null
KEGG_PATHWAY: null
METACYC_PATHWAY: null
MODELSEED_PATHWAY: null
REFERENCES: null
- Adenosine [extracellular] <-> Adenosine [periplasm]. Adenosinetransport via diffusion (extracellular to periplasm, reversible), encoded by oprF. PROTEIN_ASSOCIATION: OprF
PROTEIN_CLASS: 1.B.6
SOURCE: Curation
DGR: 0
DGR_ERROR: 2
KEGG: null
METACYC: null
BIGG: ADNtex
IMO1056: null
KEGG_PATHWAY: null
METACYC_PATHWAY: null
MODELSEED_PATHWAY: null
REFERENCES: null
- Agmatine [extracellular] <-> Agmatine [periplasm]. Agmatine transport via diffusion (extracellular to periplasm, reversible), encoded by oprF. PROTEIN_ASSOCIATION: OprF
PROTEIN_CLASS: 1.B.6
SOURCE: Curation
DGR: 0
DGR_ERROR: 2
KEGG: null
METACYC: null
BIGG: AGMtex
IMO1056: null
KEGG_PATHWAY: null
METACYC_PATHWAY: null
MODELSEED_PATHWAY: null
REFERENCES: null
- 2-Oxoglutarate [extracellular] <-> 2-Oxoglutarate [periplasm]. 2-Oxoglutarate transport via diffusion (extracellular to periplasm, reversible), encoded by oprF. PROTEIN_ASSOCIATION: OprF
PROTEIN_CLASS: 1.B.6
SOURCE: Curation
DGR: 0
DGR_ERROR: 2
KEGG: null
METACYC: null
BIGG: AKGtex
IMO1056: null
KEGG_PATHWAY: null
METACYC_PATHWAY: null
MODELSEED_PATHWAY: null
REFERENCES: null
- L-Alanine [extracellular] <-> L-Alanine [periplasm]. L-alanine transport via diffusion (extracellular to periplasm, reversible), encoded by oprF. PROTEIN_ASSOCIATION: OprF
PROTEIN_CLASS: 1.B.6
SOURCE: Curation
DGR: 0
DGR_ERROR: 2
KEGG: null
METACYC: null
BIGG: ALAtex
IMO1056: null
KEGG_PATHWAY: null
METACYC_PATHWAY: null
MODELSEED_PATHWAY: null
REFERENCES: null
- Allantoin [extracellular] <-> (S)-Allantoin [periplasm]. Allantoin transport via diffusion (extracellular to periplasm, reversible), encoded by oprF. PROTEIN_ASSOCIATION: OprF
PROTEIN_CLASS: 1.B.6
SOURCE: Curation
DGR: 0
DGR_ERROR: 2
KEGG: null
METACYC: null
BIGG: ALLTNtex
IMO1056: null
KEGG_PATHWAY: null
METACYC_PATHWAY: null
MODELSEED_PATHWAY: null
REFERENCES: null
- AMP [extracellular] <-> AMP [periplasm]. AMP transport via diffusion (external space to periplasm, reversible), encoded by oprF. PROTEIN_ASSOCIATION: OprF
PROTEIN_CLASS: 1.B.6
SOURCE: Curation
DGR: 0
DGR_ERROR: 2
KEGG: null
METACYC: null
BIGG: AMPtex
IMO1056: null
KEGG_PATHWAY: null
METACYC_PATHWAY: null
MODELSEED_PATHWAY: null
REFERENCES: null
- L-Arginine [extracellular] <-> L-Arginine [periplasm]. L-Arginine transport via diffusion (extracellular to periplasm, reversible), encoded by (oprD) or (oprF). PROTEIN_ASSOCIATION: OprF or OprD
PROTEIN_CLASS: 1.B.6
SOURCE: Curation
DGR: 0
DGR_ERROR: 2
KEGG: null
METACYC: null
BIGG: ARGtex
IMO1056: null
KEGG_PATHWAY: null
METACYC_PATHWAY: null
MODELSEED_PATHWAY: null
REFERENCES: null
- L-Ascorbate [extracellular] <-> L-Ascorbate [periplasm]. L-Ascorbate transport via diffusion (external space to periplasm, reversible), encoded by oprF. PROTEIN_ASSOCIATION: OprF
PROTEIN_CLASS: 1.B.6
SOURCE: Curation
DGR: 0
DGR_ERROR: 2
KEGG: null
METACYC: null
BIGG: ASCBtex
IMO1056: null
KEGG_PATHWAY: null
METACYC_PATHWAY: null
MODELSEED_PATHWAY: null
REFERENCES: null
- L-Asparagine [extracellular] <-> L-Asparagine [periplasm]. L-Asparagine transport via diffusion (extracellular to periplasm, reversible), encoded by (oprD) or (oprF). PROTEIN_ASSOCIATION: OprF or OprD
PROTEIN_CLASS: 1.B.6
SOURCE: Curation
DGR: 0
DGR_ERROR: 2
KEGG: null
METACYC: null
BIGG: ASNtex
IMO1056: null
KEGG_PATHWAY: null
METACYC_PATHWAY: null
MODELSEED_PATHWAY: null
REFERENCES: null
- L-Aspartate [extracellular] <-> L-Aspartate [periplasm]. L-Aspartate transport via diffusion (extracellular to periplasm, reversible), encoded by oprF. PROTEIN_ASSOCIATION: OprF
PROTEIN_CLASS: 1.B.6
SOURCE: Curation
DGR: 0
DGR_ERROR: 2
KEGG: null
METACYC: null
BIGG: ASPtex
IMO1056: null
KEGG_PATHWAY: null
METACYC_PATHWAY: null
MODELSEED_PATHWAY: null
REFERENCES: null
- beta-Alanine [extracellular] <-> beta-Alanine [periplasm]. Beta-Alanine transport via diffusion (extracellular to periplasm, reversible), encoded by oprF. PROTEIN_ASSOCIATION: OprF
PROTEIN_CLASS: 1.B.6
SOURCE: Curation
DGR: 0
DGR_ERROR: 2
KEGG: null
METACYC: null
BIGG: BALAtex
IMO1056: null
KEGG_PATHWAY: null
METACYC_PATHWAY: null
MODELSEED_PATHWAY: null
REFERENCES: null
- Butyrate [extracellular] <-> Butyrate [periplasm]. Butyrate transport via diffusion (extracellular to periplasm, reversible), encoded by oprF. PROTEIN_ASSOCIATION: OprF
PROTEIN_CLASS: 1.B.6
SOURCE: Curation
DGR: 0
DGR_ERROR: 2
KEGG: null
METACYC: null
BIGG: BUTtex
IMO1056: null
KEGG_PATHWAY: null
METACYC_PATHWAY: null
MODELSEED_PATHWAY: null
REFERENCES: null
- Ca2+ [extracellular] <-> Ca2+ [periplasm]. Calcium transport via diffusion (external space to periplasm, reversible), encoded by null. PROTEIN_ASSOCIATION: null
PROTEIN_CLASS: null
SOURCE: Curation
DGR: 0
DGR_ERROR: 2
KEGG: null
METACYC: null
BIGG: CA2tex
IMO1056: null
KEGG_PATHWAY: null
METACYC_PATHWAY: null
MODELSEED_PATHWAY: null
REFERENCES: null
- Cd2+ [extracellular] <-> Cd2+ [periplasm]. Cadmium transport via diffusion (extracellular to periplasm, reversible), encoded by oprF. PROTEIN_ASSOCIATION: OprF
PROTEIN_CLASS: 1.B.6
SOURCE: Curation
DGR: 0
DGR_ERROR: 2
KEGG: null
METACYC: null
BIGG: CD2tex
IMO1056: null
KEGG_PATHWAY: null
METACYC_PATHWAY: null
MODELSEED_PATHWAY: null
REFERENCES: null
- Choline [extracellular] <-> Choline [periplasm]. Choline transport via diffusion (extracellular to periplasm, reversible), encoded by oprF. PROTEIN_ASSOCIATION: OprF
PROTEIN_CLASS: 1.B.6
SOURCE: Curation
DGR: 0
DGR_ERROR: 2
KEGG: null
METACYC: null
BIGG: CHLtex
IMO1056: null
KEGG_PATHWAY: null
METACYC_PATHWAY: null
MODELSEED_PATHWAY: null
REFERENCES: null
- Cl- [extracellular] <-> Cl- [periplasm]. Cl-transport via diffusion (extracellular to periplasm, reversible), encoded by oprF. PROTEIN_ASSOCIATION: OprF
PROTEIN_CLASS: 1.B.6
SOURCE: Curation
DGR: 0
DGR_ERROR: 2
KEGG: null
METACYC: null
BIGG: CLtex
IMO1056: null
KEGG_PATHWAY: null
METACYC_PATHWAY: null
MODELSEED_PATHWAY: null
REFERENCES: null
- CMP [extracellular] <-> CMP [periplasm]. CMP transport via diffusion (external space to periplasm, reversible), encoded by oprF. PROTEIN_ASSOCIATION: OprF
PROTEIN_CLASS: 1.B.6
SOURCE: Curation
DGR: 0
DGR_ERROR: 2
KEGG: null
METACYC: null
BIGG: CMPtex
IMO1056: null
KEGG_PATHWAY: null
METACYC_PATHWAY: null
MODELSEED_PATHWAY: null
REFERENCES: null
- CO2 [extracellular] <-> CO2 [periplasm]. Carbon dioxide transport via diffusion (extracellular to periplasm, reversible), spontaneous (no gene). PROTEIN_ASSOCIATION: SPONTANEOUS
PROTEIN_CLASS: Spontaneous
SOURCE: Curation
DGR: 0
DGR_ERROR: 2
KEGG: null
METACYC: null
BIGG: CO2tex
IMO1056: null
KEGG_PATHWAY: null
METACYC_PATHWAY: null
MODELSEED_PATHWAY: null
REFERENCES: null
- Co2+ [extracellular] <-> Co2+ [periplasm]. Cobalt transport via diffusion (extracellular to periplasm, reversible), encoded by oprF. PROTEIN_ASSOCIATION: OprF
PROTEIN_CLASS: 1.B.6
SOURCE: Curation
DGR: 0
DGR_ERROR: 2
KEGG: null
METACYC: null
BIGG: COBALT2tex
IMO1056: null
KEGG_PATHWAY: null
METACYC_PATHWAY: null
MODELSEED_PATHWAY: null
REFERENCES: null
- Carnitine [extracellular] <-> Carnitine [periplasm]. Carnitine transport via diffusion (extracellular to periplasm, reversible), encoded by oprF. PROTEIN_ASSOCIATION: OprF
PROTEIN_CLASS: 1.B.6
SOURCE: Curation
DGR: 0
DGR_ERROR: 2
KEGG: null
METACYC: null
BIGG: CRNtex
IMO1056: null
KEGG_PATHWAY: null
METACYC_PATHWAY: null
MODELSEED_PATHWAY: null
REFERENCES: null
- Cytosine [extracellular] <-> Cytosine [periplasm]. Cytosine transport via diffusion (extracellular to periplasm, reversible), encoded by oprF. PROTEIN_ASSOCIATION: OprF
PROTEIN_CLASS: 1.B.6
SOURCE: Curation
DGR: 0
DGR_ERROR: 2
KEGG: null
METACYC: null
BIGG: CSNtex
IMO1056: null
KEGG_PATHWAY: null
METACYC_PATHWAY: null
MODELSEED_PATHWAY: null
REFERENCES: null
- Cu2+ [extracellular] <-> Cu2+ [periplasm]. Copper transport via diffusion (extracellular to periplasm, reversible), encoded by oprC. PROTEIN_ASSOCIATION: OprC
PROTEIN_CLASS: 1.B.14
SOURCE: Curation
DGR: 0
DGR_ERROR: 2
KEGG: null
METACYC: null
BIGG: CU2tex
IMO1056: null
KEGG_PATHWAY: null
METACYC_PATHWAY: null
MODELSEED_PATHWAY: null
REFERENCES: null
- D-Cysteine [extracellular] <-> D-Cysteine [periplasm]. D-Cysteinetransport via diffusion (extracellular to periplasm, reversible), encoded by oprF. PROTEIN_ASSOCIATION: OprF
PROTEIN_CLASS: 1.B.6
SOURCE: Curation
DGR: 0
DGR_ERROR: 2
KEGG: null
METACYC: null
BIGG: CYSDtex
IMO1056: null
KEGG_PATHWAY: null
METACYC_PATHWAY: null
MODELSEED_PATHWAY: null
REFERENCES: null
- Cytidine [extracellular] <-> Cytidine [periplasm]. Cytidinetransport via diffusion (extracellular to periplasm, reversible), encoded by oprF. PROTEIN_ASSOCIATION: OprF
PROTEIN_CLASS: 1.B.6
SOURCE: Curation
DGR: 0
DGR_ERROR: 2
KEGG: null
METACYC: null
BIGG: CYTDtex
IMO1056: null
KEGG_PATHWAY: null
METACYC_PATHWAY: null
MODELSEED_PATHWAY: null
REFERENCES: null
- D-Alanine [extracellular] <-> D-Alanine [periplasm]. D-Alanine transport via diffusion (extracellular to periplasm, reversible), encoded by oprF. PROTEIN_ASSOCIATION: OprF
PROTEIN_CLASS: 1.B.6
SOURCE: Curation
DGR: 0
DGR_ERROR: 2
KEGG: null
METACYC: null
BIGG: DALAtex
IMO1056: null
KEGG_PATHWAY: null
METACYC_PATHWAY: null
MODELSEED_PATHWAY: null
REFERENCES: null
- Cadaverine [extracellular] <-> Cadaverine [periplasm]. Cadaverine transport via diffusion (extracellular to periplasm, reversible), encoded by oprF. PROTEIN_ASSOCIATION: OprF
PROTEIN_CLASS: 1.B.6
SOURCE: Curation
DGR: 0
DGR_ERROR: 2
KEGG: null
METACYC: null
BIGG: DAPtex
IMO1056: null
KEGG_PATHWAY: null
METACYC_PATHWAY: null
MODELSEED_PATHWAY: null
REFERENCES: null
- Decanoate [extracellular] -> Decanoate [periplasm]. Decanoate import via diffusion (external space to periplasm, irreversible), encoded by (PA1288) or (PA4589). PROTEIN_ASSOCIATION: PA1288 or PA4589
PROTEIN_CLASS: 1.B.9
SOURCE: Curation
DGR: 0
DGR_ERROR: 2
KEGG: null
METACYC: null
BIGG: DCAtex
IMO1056: null
KEGG_PATHWAY: null
METACYC_PATHWAY: null
MODELSEED_PATHWAY: null
REFERENCES: null
- ddca [extracellular] -> ddca [periplasm]. Dodecanoate import via diffusion (external space to periplasm, irreversible), encoded by (PA1288) or (PA4589). PROTEIN_ASSOCIATION: PA1288 or PA4589
PROTEIN_CLASS: 1.B.9
SOURCE: Curation
DGR: 0
DGR_ERROR: 2
KEGG: null
METACYC: null
BIGG: DDCAtex|DDCAtexi
IMO1056: null
KEGG_PATHWAY: null
METACYC_PATHWAY: null
MODELSEED_PATHWAY: null
REFERENCES: null
- Glycerone [extracellular] <-> Glycerone [periplasm]. Glyceronetransport via diffusion (extracellular to periplasm, reversible), encoded by oprF. PROTEIN_ASSOCIATION: OprF
PROTEIN_CLASS: 1.B.6
SOURCE: Curation
DGR: 0
DGR_ERROR: 2
KEGG: null
METACYC: null
BIGG: DHAtex
IMO1056: null
KEGG_PATHWAY: null
METACYC_PATHWAY: null
MODELSEED_PATHWAY: null
REFERENCES: null
- D-Serine [extracellular] <-> D-Serine [periplasm]. D-Serine transport via diffusion (extracellular to periplasm, reversible), encoded by oprF. PROTEIN_ASSOCIATION: OprF
PROTEIN_CLASS: 1.B.6
SOURCE: Curation
DGR: 0
DGR_ERROR: 2
KEGG: null
METACYC: null
BIGG: DSERtex
IMO1056: null
KEGG_PATHWAY: null
METACYC_PATHWAY: null
MODELSEED_PATHWAY: null
REFERENCES: null
- dTMP [extracellular] <-> dTMP [periplasm]. DTMPtransport via diffusion (extracellular to periplasm, reversible), encoded by oprF. PROTEIN_ASSOCIATION: OprF
PROTEIN_CLASS: 1.B.6
SOURCE: Curation
DGR: 0
DGR_ERROR: 2
KEGG: null
METACYC: null
BIGG: DTMPtex
IMO1056: null
KEGG_PATHWAY: null
METACYC_PATHWAY: null
MODELSEED_PATHWAY: null
REFERENCES: null
- Aminoethanol [extracellular] <-> Aminoethanol [periplasm]. Aminoethanoltransport via diffusion (extracellular to periplasm, reversible), encoded by oprF. PROTEIN_ASSOCIATION: OprF
PROTEIN_CLASS: 1.B.6
SOURCE: Curation
DGR: 0
DGR_ERROR: 2
KEGG: null
METACYC: null
BIGG: ETHAtex
IMO1056: null
KEGG_PATHWAY: null
METACYC_PATHWAY: null
MODELSEED_PATHWAY: null
REFERENCES: null
- Ethanol [extracellular] <-> Ethanol [periplasm]. Ethanoltransport via diffusion (extracellular to periplasm, reversible), encoded by oprF. PROTEIN_ASSOCIATION: OprF
PROTEIN_CLASS: 1.B.6
SOURCE: Curation
DGR: 0
DGR_ERROR: 2
KEGG: null
METACYC: null
BIGG: ETOHtex
IMO1056: null
KEGG_PATHWAY: null
METACYC_PATHWAY: null
MODELSEED_PATHWAY: null
REFERENCES: null
- Formaldehyde [extracellular] <-> Formaldehyde [periplasm]. Formaldehyde transport via diffusion (external space to periplasm, reversible), encoded by null. PROTEIN_ASSOCIATION: null
PROTEIN_CLASS: null
SOURCE: Curation
DGR: 0
DGR_ERROR: 2
KEGG: null
METACYC: null
BIGG: FALDtex
IMO1056: null
KEGG_PATHWAY: null
METACYC_PATHWAY: null
MODELSEED_PATHWAY: null
REFERENCES: null
- Fe2+ [extracellular] <-> Fe2+ [periplasm]. Iron (II) transport via diffusion (extracellular to periplasm, reversible), encoded by oprF. PROTEIN_ASSOCIATION: OprF
PROTEIN_CLASS: 1.B.6
SOURCE: Curation
DGR: 0
DGR_ERROR: 2
KEGG: null
METACYC: null
BIGG: FE2tex
IMO1056: null
KEGG_PATHWAY: null
METACYC_PATHWAY: null
MODELSEED_PATHWAY: null
REFERENCES: null
- D-Fructose [extracellular] <-> D-Fructose [periplasm]. D-Fructose transport via diffusion (extracellular to periplasm, reversible), encoded by (oprF) or (PA2291) or (oprB) or (PA4099). PROTEIN_ASSOCIATION: OprF or OprB or OprA pr PA4099
PROTEIN_CLASS: 1.B.6|1.B.19.1
SOURCE: Curation
DGR: 0
DGR_ERROR: 2
KEGG: null
METACYC: null
BIGG: FRUtex
IMO1056: null
KEGG_PATHWAY: null
METACYC_PATHWAY: null
MODELSEED_PATHWAY: null
REFERENCES: null
- Fumarate [extracellular] <-> Fumarate [periplasm]. Fumaratetransport via diffusion (extracellular to periplasm, reversible), encoded by oprF. PROTEIN_ASSOCIATION: OprF
PROTEIN_CLASS: 1.B.6
SOURCE: Curation
DGR: 0
DGR_ERROR: 2
KEGG: null
METACYC: null
BIGG: FUMtex
IMO1056: null
KEGG_PATHWAY: null
METACYC_PATHWAY: null
MODELSEED_PATHWAY: null
REFERENCES: null
- Glucose-1-phosphate [extracellular] <-> Glucose-1-phosphate [periplasm]. Glucose 1-phosphate transport via diffusion (external space to periplasm, reversible), encoded by (oprF) or (PA2291) or (oprB) or (PA4099). PROTEIN_ASSOCIATION: OprF or OprB or OprA pr PA4099
PROTEIN_CLASS: 1.B.6|1.B.19.1
SOURCE: Curation
DGR: 0
DGR_ERROR: 2
KEGG: null
METACYC: null
BIGG: G1Ptex
IMO1056: null
KEGG_PATHWAY: null
METACYC_PATHWAY: null
MODELSEED_PATHWAY: null
REFERENCES: null
- Glycerophosphocholine [extracellular] <-> Glycerophosphocholine [periplasm]. Sn-Glycero-3-phosphocholine transport via diffusion (extracellular to periplasm, reversible), encoded by oprF. PROTEIN_ASSOCIATION: OprF
PROTEIN_CLASS: 1.B.6
SOURCE: Curation
DGR: 0
DGR_ERROR: 2
KEGG: null
METACYC: null
BIGG: G3PCtex
IMO1056: null
KEGG_PATHWAY: null
METACYC_PATHWAY: null
MODELSEED_PATHWAY: null
REFERENCES: null
- Glycerophosphoethanolamine [extracellular] <-> Glycerophosphoethanolamine [periplasm]. Sn-Glycero-3-phosphoethanolamine transport via diffusion (extracellular to periplasm, reversible), encoded by oprF. PROTEIN_ASSOCIATION: OprF
PROTEIN_CLASS: 1.B.6
SOURCE: Curation
DGR: 0
DGR_ERROR: 2
KEGG: null
METACYC: null
BIGG: G3PEtex
IMO1056: null
KEGG_PATHWAY: null
METACYC_PATHWAY: null
MODELSEED_PATHWAY: null
REFERENCES: null
- Glycerophosphoglycerol [extracellular] <-> Glycerophosphoglycerol [periplasm]. Glycerophosphoglycerol transport via diffusion (extracellular to periplasm, reversible), encoded by oprF. PROTEIN_ASSOCIATION: OprF
PROTEIN_CLASS: 1.B.6
SOURCE: Curation
DGR: 0
DGR_ERROR: 2
KEGG: null
METACYC: null
BIGG: G3PGtex
IMO1056: null
KEGG_PATHWAY: null
METACYC_PATHWAY: null
MODELSEED_PATHWAY: null
REFERENCES: null
- D-glucose-6-phosphate [extracellular] <-> D-glucose-6-phosphate [periplasm]. Glucose 6-phosphate transport via diffusion (external space to periplasm, reversible), encoded by (oprF) or (PA2291) or (oprB) or (PA4099). PROTEIN_ASSOCIATION: OprF or OprB or OprA pr PA4099
PROTEIN_CLASS: 1.B.6|1.B.19.1
SOURCE: Curation
DGR: 0
DGR_ERROR: 2
KEGG: null
METACYC: null
BIGG: G6Ptex
IMO1056: null
KEGG_PATHWAY: null
METACYC_PATHWAY: null
MODELSEED_PATHWAY: null
REFERENCES: null
- D-Galacturonate [extracellular] <-> D-Galacturonate [periplasm]. D-Galacturonate transport via diffusion (extracellular to periplasm, reversible), encoded by oprF. PROTEIN_ASSOCIATION: OprF
PROTEIN_CLASS: 1.B.6
SOURCE: Curation
DGR: 0
DGR_ERROR: 2
KEGG: null
METACYC: null
BIGG: GALURtex
IMO1056: null
KEGG_PATHWAY: null
METACYC_PATHWAY: null
MODELSEED_PATHWAY: null
REFERENCES: null
- D-Glucosamine phosphate [extracellular] <-> D-Glucosamine phosphate [periplasm]. D-Glucosamine_phosphatetransport via diffusion (extracellular to periplasm, reversible), encoded by oprF. PROTEIN_ASSOCIATION: OprF
PROTEIN_CLASS: 1.B.6
SOURCE: Curation
DGR: 0
DGR_ERROR: 2
KEGG: null
METACYC: null
BIGG: GAMAN6Ptex
IMO1056: null
KEGG_PATHWAY: null
METACYC_PATHWAY: null
MODELSEED_PATHWAY: null
REFERENCES: null
- gamma-butyrobetaine [extracellular] <-> gamma-butyrobetaine [periplasm]. Gamma-butyrobetainetransport via diffusion (extracellular to periplasm, reversible), encoded by oprF. PROTEIN_ASSOCIATION: OprF
PROTEIN_CLASS: 1.B.6
SOURCE: Curation
DGR: 0
DGR_ERROR: 2
KEGG: null
METACYC: null
BIGG: GBBTNtex
IMO1056: null
KEGG_PATHWAY: null
METACYC_PATHWAY: null
MODELSEED_PATHWAY: null
REFERENCES: null
- GLCN [extracellular] <-> GLCN [periplasm]. Gluconate transport via diffusion (extracellular to periplasm, reversible), encoded by (oprF) or (PA2291) or (oprB) or (PA4099). PROTEIN_ASSOCIATION: OprF or OprB or OprA pr PA4099
PROTEIN_CLASS: 1.B.6|1.B.19.1
SOURCE: Curation
DGR: 0
DGR_ERROR: 2
KEGG: null
METACYC: null
BIGG: GLCNtex
IMO1056: null
KEGG_PATHWAY: null
METACYC_PATHWAY: null
MODELSEED_PATHWAY: null
REFERENCES: null
- D-Glucose [extracellular] <-> D-Glucose [periplasm]. Glucose transport via diffusion (extracellular to periplasm, reversible), encoded by (oprF) or (PA2291) or (oprB) or (PA4099). PROTEIN_ASSOCIATION: OprF or OprB or OprA pr PA4099
PROTEIN_CLASS: 1.B.6|1.B.19.1
SOURCE: Curation
DGR: 0
DGR_ERROR: 2
KEGG: null
METACYC: null
BIGG: GLCtex|GLCtexi
IMO1056: null
KEGG_PATHWAY: null
METACYC_PATHWAY: null
MODELSEED_PATHWAY: null
REFERENCES: null
- Glucuronate [extracellular] <-> Glucuronate [periplasm]. Glucuronate transport via diffusion (extracellular to periplasm, reversible), encoded by oprF. PROTEIN_ASSOCIATION: OprF
PROTEIN_CLASS: 1.B.6
SOURCE: Curation
DGR: 0
DGR_ERROR: 2
KEGG: null
METACYC: null
BIGG: GLCURtex
IMO1056: null
KEGG_PATHWAY: null
METACYC_PATHWAY: null
MODELSEED_PATHWAY: null
REFERENCES: null
- L-Glutamate [extracellular] <-> L-Glutamate [periplasm]. L-Glutamate transport via diffusion (extracellular to periplasm, reversible), encoded by oprF. PROTEIN_ASSOCIATION: OprF
PROTEIN_CLASS: 1.B.6
SOURCE: Curation
DGR: 0
DGR_ERROR: 2
KEGG: null
METACYC: null
BIGG: GLUtex
IMO1056: null
KEGG_PATHWAY: null
METACYC_PATHWAY: null
MODELSEED_PATHWAY: null
REFERENCES: null
- BET [extracellular] <-> BET [periplasm]. BET transport via diffusion (extracellular to periplasm, reversible), encoded by oprF. PROTEIN_ASSOCIATION: OprF
PROTEIN_CLASS: 1.B.6
SOURCE: Curation
DGR: 0
DGR_ERROR: 2
KEGG: null
METACYC: null
BIGG: GLYBtex
IMO1056: null
KEGG_PATHWAY: null
METACYC_PATHWAY: null
MODELSEED_PATHWAY: null
REFERENCES: null
- Glycerol 2-phosphate [extracellular] <-> Glycerol 2-phosphate [periplasm]. Glycerol 2-phosphatetransport via diffusion (extracellular to periplasm, reversible), encoded by oprF. PROTEIN_ASSOCIATION: OprF
PROTEIN_CLASS: 1.B.6
SOURCE: Curation
DGR: 0
DGR_ERROR: 2
KEGG: null
METACYC: null
BIGG: GLYC2Ptex
IMO1056: null
KEGG_PATHWAY: null
METACYC_PATHWAY: null
MODELSEED_PATHWAY: null
REFERENCES: null
- Glycerol-3-phosphate [extracellular] <-> Glycerol-3-phosphate [periplasm]. Glycerol 3-phosphate transport via diffusion (external space to periplasm, reversible), encoded by oprF. PROTEIN_ASSOCIATION: OprF
PROTEIN_CLASS: 1.B.6
SOURCE: Curation
DGR: 0
DGR_ERROR: 2
KEGG: null
METACYC: null
BIGG: GLYC3Ptex
IMO1056: null
KEGG_PATHWAY: null
METACYC_PATHWAY: null
MODELSEED_PATHWAY: null
REFERENCES: null
- Glycerol [extracellular] <-> Glycerol [periplasm]. Glyceroltransport via diffusion (extracellular to periplasm, reversible), encoded by oprF. PROTEIN_ASSOCIATION: OprF
PROTEIN_CLASS: 1.B.6
SOURCE: Curation
DGR: 0
DGR_ERROR: 2
KEGG: null
METACYC: null
BIGG: GLYCtex
IMO1056: null
KEGG_PATHWAY: null
METACYC_PATHWAY: null
MODELSEED_PATHWAY: null
REFERENCES: null
- Glycine [extracellular] <-> Glycine [periplasm]. Glycine transport via diffusion (extracellular to periplasm, reversible), encoded by oprF. PROTEIN_ASSOCIATION: OprF
PROTEIN_CLASS: 1.B.6
SOURCE: Curation
DGR: 0
DGR_ERROR: 2
KEGG: null
METACYC: null
BIGG: GLYtex
IMO1056: null
KEGG_PATHWAY: null
METACYC_PATHWAY: null
MODELSEED_PATHWAY: null
REFERENCES: null
- GMP [extracellular] <-> GMP [periplasm]. GMPtransport via diffusion (extracellular to periplasm, reversible), encoded by oprF. PROTEIN_ASSOCIATION: OprF
PROTEIN_CLASS: 1.B.6
SOURCE: Curation
DGR: 0
DGR_ERROR: 2
KEGG: null
METACYC: null
BIGG: GMPtex
IMO1056: null
KEGG_PATHWAY: null
METACYC_PATHWAY: null
MODELSEED_PATHWAY: null
REFERENCES: null
- Guanosine [extracellular] <-> Guanosine [periplasm]. Guanosinetransport via diffusion (extracellular to periplasm, reversible), encoded by oprF. PROTEIN_ASSOCIATION: OprF
PROTEIN_CLASS: 1.B.6
SOURCE: Curation
DGR: 0
DGR_ERROR: 2
KEGG: null
METACYC: null
BIGG: GSNtex
IMO1056: null
KEGG_PATHWAY: null
METACYC_PATHWAY: null
MODELSEED_PATHWAY: null
REFERENCES: null
- Oxidized glutathione [extracellular] <-> Oxidized glutathione [periplasm]. Oxidized_glutathionetransport via diffusion (extracellular to periplasm, reversible), encoded by oprF. PROTEIN_ASSOCIATION: OprF
PROTEIN_CLASS: 1.B.6
SOURCE: Curation
DGR: 0
DGR_ERROR: 2
KEGG: null
METACYC: null
BIGG: GTHOXtex
IMO1056: null
KEGG_PATHWAY: null
METACYC_PATHWAY: null
MODELSEED_PATHWAY: null
REFERENCES: null
- GSH [extracellular] <-> GSH [periplasm]. Glutathione transport via diffusion (external space to periplasm, reversible), encoded by oprF. PROTEIN_ASSOCIATION: OprF
PROTEIN_CLASS: 1.B.6
SOURCE: Curation
DGR: 0
DGR_ERROR: 2
KEGG: null
METACYC: null
BIGG: GTHRDtex
IMO1056: null
KEGG_PATHWAY: null
METACYC_PATHWAY: null
MODELSEED_PATHWAY: null
REFERENCES: null
- Guanine [extracellular] <-> Guanine [periplasm]. Guaninetransport via diffusion (extracellular to periplasm, reversible), encoded by oprF. PROTEIN_ASSOCIATION: OprF
PROTEIN_CLASS: 1.B.6
SOURCE: Curation
DGR: 0
DGR_ERROR: 2
KEGG: null
METACYC: null
BIGG: GUAtex
IMO1056: null
KEGG_PATHWAY: null
METACYC_PATHWAY: null
MODELSEED_PATHWAY: null
REFERENCES: null
- H2O2 [extracellular] <-> H2O2 [periplasm]. Hydrogen peroxide transport via diffusion (extracellular to periplasm, reversible), encoded by oprF. PROTEIN_ASSOCIATION: OprF
PROTEIN_CLASS: 1.B.6
SOURCE: Curation
DGR: 0
DGR_ERROR: 2
KEGG: null
METACYC: null
BIGG: H2O2tex
IMO1056: null
KEGG_PATHWAY: null
METACYC_PATHWAY: null
MODELSEED_PATHWAY: null
REFERENCES: null
- H2O [extracellular] <-> H2O [periplasm]. Water transport via diffusion (extracellular to periplasm, reversible), spontaneous (no gene). PROTEIN_ASSOCIATION: SPONTANEOUS
PROTEIN_CLASS: Spontaneous
SOURCE: Curation
DGR: 0
DGR_ERROR: 2
KEGG: null
METACYC: null
BIGG: H2Otex
IMO1056: null
KEGG_PATHWAY: null
METACYC_PATHWAY: null
MODELSEED_PATHWAY: null
REFERENCES: null
- Palmitate [extracellular] -> Palmitate [periplasm]. Hexadecanoate import via diffusion (extracellular to periplasm, irreversible), encoded by (PA1288) or (PA4589). PROTEIN_ASSOCIATION: PA1288 or PA4589
PROTEIN_CLASS: 1.B.9
SOURCE: Curation
DGR: 0
DGR_ERROR: 2
KEGG: null
METACYC: null
BIGG: HDCAtex|HDCAtexi
IMO1056: null
KEGG_PATHWAY: null
METACYC_PATHWAY: null
MODELSEED_PATHWAY: null
REFERENCES: null
- hexadecenoate [extracellular] -> hexadecenoate [periplasm]. (9E)Hexadecenoate import via diffusion (external space to periplasm, irreversible), encoded by (PA1288) or (PA4589). PROTEIN_ASSOCIATION: PA1288 or PA4589
PROTEIN_CLASS: 1.B.9
SOURCE: Curation
DGR: 0
DGR_ERROR: 2
KEGG: null
METACYC: null
BIGG: HDCEAtexi
IMO1056: null
KEGG_PATHWAY: null
METACYC_PATHWAY: null
MODELSEED_PATHWAY: null
REFERENCES: null
- Hg2+ [extracellular] <-> Hg2+ [periplasm]. Mercury transport via diffusion (extracellular to periplasm, reversible), encoded by oprF. PROTEIN_ASSOCIATION: OprF
PROTEIN_CLASS: 1.B.6
SOURCE: Curation
DGR: 0
DGR_ERROR: 2
KEGG: null
METACYC: null
BIGG: HG2tex
IMO1056: null
KEGG_PATHWAY: null
METACYC_PATHWAY: null
MODELSEED_PATHWAY: null
REFERENCES: null
- L-Histidine [extracellular] <-> L-Histidine [periplasm]. L-Histidine transport via diffusion (extracellular to periplasm, reversible), encoded by oprF. PROTEIN_ASSOCIATION: OprF
PROTEIN_CLASS: 1.B.6
SOURCE: Curation
DGR: 0
DGR_ERROR: 2
KEGG: null
METACYC: null
BIGG: HIStex
IMO1056: null
KEGG_PATHWAY: null
METACYC_PATHWAY: null
MODELSEED_PATHWAY: null
REFERENCES: null
- L-Homoserine [extracellular] <-> L-Homoserine [periplasm]. L-Homoserine transport via diffusion (extracellular to periplasm, reversible), encoded by oprF. PROTEIN_ASSOCIATION: OprF
PROTEIN_CLASS: 1.B.6
SOURCE: Curation
DGR: 0
DGR_ERROR: 2
KEGG: null
METACYC: null
BIGG: HOMtex
IMO1056: null
KEGG_PATHWAY: null
METACYC_PATHWAY: null
MODELSEED_PATHWAY: null
REFERENCES: null
- H+ [extracellular] <-> H+ [periplasm]. Proton transport via diffusion (extracellular to periplasm, reversible), encoded by oprF. PROTEIN_ASSOCIATION: OprF
PROTEIN_CLASS: 1.B.6
SOURCE: Curation
DGR: 0
DGR_ERROR: 2
KEGG: null
METACYC: null
BIGG: Htex
IMO1056: null
KEGG_PATHWAY: null
METACYC_PATHWAY: null
MODELSEED_PATHWAY: null
REFERENCES: null
- Hexanoate [extracellular] -> Hexanoate [periplasm]. Hexanoate import via diffusion (external space to periplasm, irreversible), encoded by (PA1288) or (PA4589). PROTEIN_ASSOCIATION: PA1288 or PA4589
PROTEIN_CLASS: 1.B.9
SOURCE: Curation
DGR: 0
DGR_ERROR: 2
KEGG: null
METACYC: null
BIGG: HXAtex
IMO1056: null
KEGG_PATHWAY: null
METACYC_PATHWAY: null
MODELSEED_PATHWAY: null
REFERENCES: null
- HYXN [extracellular] <-> HYXN [periplasm]. Hypoxanthine transport via diffusion (extracellular to periplasm, reversible), encoded by oprF. PROTEIN_ASSOCIATION: OprF
PROTEIN_CLASS: 1.B.6
SOURCE: Curation
DGR: 0
DGR_ERROR: 2
KEGG: null
METACYC: null
BIGG: HYXNtex
IMO1056: null
KEGG_PATHWAY: null
METACYC_PATHWAY: null
MODELSEED_PATHWAY: null
REFERENCES: null
- L-Isoleucine [extracellular] <-> L-Isoleucine [periplasm]. L-Isoleucine transport via diffusion (extracellular to periplasm, reversible), encoded by oprF. PROTEIN_ASSOCIATION: OprF
PROTEIN_CLASS: 1.B.6
SOURCE: Curation
DGR: 0
DGR_ERROR: 2
KEGG: null
METACYC: null
BIGG: ILEtex
IMO1056: null
KEGG_PATHWAY: null
METACYC_PATHWAY: null
MODELSEED_PATHWAY: null
REFERENCES: null
- Inosine [extracellular] <-> Inosine [periplasm]. Inosinetransport via diffusion (extracellular to periplasm, reversible), encoded by oprF. PROTEIN_ASSOCIATION: OprF
PROTEIN_CLASS: 1.B.6
SOURCE: Curation
DGR: 0
DGR_ERROR: 2
KEGG: null
METACYC: null
BIGG: INStex
IMO1056: null
KEGG_PATHWAY: null
METACYC_PATHWAY: null
MODELSEED_PATHWAY: null
REFERENCES: null
- K+ [extracellular] <-> K+ [periplasm]. Potassium transport via diffusion (extracellular to periplasm, reversible) (EC 1.A.1.-.-), encoded by oprF. PROTEIN_ASSOCIATION: OprF
PROTEIN_CLASS: 1.B.6
SOURCE: Curation
DGR: 0
DGR_ERROR: 2
KEGG: null
METACYC: null
BIGG: Ktex
IMO1056: null
KEGG_PATHWAY: null
METACYC_PATHWAY: null
MODELSEED_PATHWAY: null
REFERENCES: null
- L-Leucine [extracellular] <-> L-Leucine [periplasm]. L-Leucine transport via diffusion (extracellular to periplasm, reversible), encoded by oprF. PROTEIN_ASSOCIATION: OprF
PROTEIN_CLASS: 1.B.6
SOURCE: Curation
DGR: 0
DGR_ERROR: 2
KEGG: null
METACYC: null
BIGG: LEUtex
IMO1056: null
KEGG_PATHWAY: null
METACYC_PATHWAY: null
MODELSEED_PATHWAY: null
REFERENCES: null
- L-Lactate [extracellular] <-> L-Lactate [periplasm]. L-Lactate transport via diffusion (extracellular to periplasm, reversible), encoded by oprF. PROTEIN_ASSOCIATION: OprF
PROTEIN_CLASS: 1.B.6
SOURCE: Curation
DGR: 0
DGR_ERROR: 2
KEGG: null
METACYC: null
BIGG: L-LACtex
IMO1056: null
KEGG_PATHWAY: null
METACYC_PATHWAY: null
MODELSEED_PATHWAY: null
REFERENCES: null
- L-Lysine [extracellular] <-> L-Lysine [periplasm]. L-Lysine transport via diffusion (extracellular to periplasm, reversible), encoded by oprD. PROTEIN_ASSOCIATION: oprD
PROTEIN_CLASS: 1.B.25.1.1
SOURCE: Curation
DGR: 0
DGR_ERROR: 2
KEGG: null
METACYC: null
BIGG: LYStex
IMO1056: null
KEGG_PATHWAY: null
METACYC_PATHWAY: null
MODELSEED_PATHWAY: null
REFERENCES: null
- D-Malate [extracellular] <-> D-Malate [periplasm]. D-Malatetransport via diffusion (extracellular to periplasm, reversible), encoded by oprF. PROTEIN_ASSOCIATION: OprF
PROTEIN_CLASS: 1.B.6
SOURCE: Curation
DGR: 0
DGR_ERROR: 2
KEGG: null
METACYC: null
BIGG: MALDtex
IMO1056: null
KEGG_PATHWAY: null
METACYC_PATHWAY: null
MODELSEED_PATHWAY: null
REFERENCES: null
- L-Malate [extracellular] <-> L-Malate [periplasm]. L-Malate transport via diffusion (extracellular to periplasm, reversible), encoded by oprF. PROTEIN_ASSOCIATION: OprF
PROTEIN_CLASS: 1.B.6
SOURCE: Curation
DGR: 0
DGR_ERROR: 2
KEGG: null
METACYC: null
BIGG: MALtex
IMO1056: null
KEGG_PATHWAY: null
METACYC_PATHWAY: null
MODELSEED_PATHWAY: null
REFERENCES: null
- D-mannose-6-phosphate [extracellular] <-> D-mannose-6-phosphate [periplasm]. D-mannose-6-phosphatetransport via diffusion (extracellular to periplasm, reversible), encoded by oprF. PROTEIN_ASSOCIATION: OprF
PROTEIN_CLASS: 1.B.6
SOURCE: Curation
DGR: 0
DGR_ERROR: 2
KEGG: null
METACYC: null
BIGG: MAN6Ptex
IMO1056: null
KEGG_PATHWAY: null
METACYC_PATHWAY: null
MODELSEED_PATHWAY: null
REFERENCES: null
- D-Methionine [extracellular] <-> D-Methionine [periplasm]. D-Methionine transport via diffusion (extracellular to periplasm, reversible), encoded by oprF. PROTEIN_ASSOCIATION: OprF
PROTEIN_CLASS: 1.B.6
SOURCE: Curation
DGR: 0
DGR_ERROR: 2
KEGG: null
METACYC: null
BIGG: METDtex
IMO1056: null
KEGG_PATHWAY: null
METACYC_PATHWAY: null
MODELSEED_PATHWAY: null
REFERENCES: null
- L-Methionine [extracellular] <-> L-Methionine [periplasm]. L-Methionine transport via diffusion (extracellular to periplasm, reversible), encoded by oprF. PROTEIN_ASSOCIATION: OprF
PROTEIN_CLASS: 1.B.6
SOURCE: Curation
DGR: 0
DGR_ERROR: 2
KEGG: null
METACYC: null
BIGG: METtex
IMO1056: null
KEGG_PATHWAY: null
METACYC_PATHWAY: null
MODELSEED_PATHWAY: null
REFERENCES: null
- Mg [extracellular] <-> Mg [periplasm]. Magnesium transport via diffusion (extracellular to periplasm, reversible) (EC 1.A.35.-.-), encoded by oprF. PROTEIN_ASSOCIATION: OprF
PROTEIN_CLASS: 1.B.6
SOURCE: Curation
DGR: 0
DGR_ERROR: 2
KEGG: null
METACYC: null
BIGG: MG2tex
IMO1056: null
KEGG_PATHWAY: null
METACYC_PATHWAY: null
MODELSEED_PATHWAY: null
REFERENCES: null
- Mn2+ [extracellular] <-> Mn2+ [periplasm]. Manganese transport via diffusion (extracellular to periplasm, reversible), encoded by oprF. PROTEIN_ASSOCIATION: OprF
PROTEIN_CLASS: 1.B.6
SOURCE: Curation
DGR: 0
DGR_ERROR: 2
KEGG: null
METACYC: null
BIGG: MNtex
IMO1056: null
KEGG_PATHWAY: null
METACYC_PATHWAY: null
MODELSEED_PATHWAY: null
REFERENCES: null
- Nitrous oxide [extracellular] <-> Nitrous oxide [periplasm]. Nitrious oxide transport via diffusion (extracellular to periplasm, reversible), spontaneous (no gene). PROTEIN_ASSOCIATION: SPONTANEOUS
PROTEIN_CLASS: Spontaneous
SOURCE: Curation
DGR: 0
DGR_ERROR: 2
KEGG: null
METACYC: null
BIGG: N2Otex
IMO1056: null
KEGG_PATHWAY: null
METACYC_PATHWAY: null
MODELSEED_PATHWAY: null
REFERENCES: null
- Na+ [extracellular] <-> Na+ [periplasm]. Sodium transport via diffusion (extracellular to periplasm, reversible), encoded by oprF. PROTEIN_ASSOCIATION: OprF
PROTEIN_CLASS: 1.B.6
SOURCE: Curation
DGR: 0
DGR_ERROR: 2
KEGG: null
METACYC: null
BIGG: NAtex
IMO1056: null
KEGG_PATHWAY: null
METACYC_PATHWAY: null
MODELSEED_PATHWAY: null
REFERENCES: null

Subsystem: Transport across OM